AGORA2 Escherichia coli KTE136: Urea cycle
Organism: Escherichia coli KTE136
9 reactions and 19 genes.

reaction | equation | compartment | EC | gene rule | PMID
N-acetylglutamate synthase | Acetyl-CoA + L-glutamate → N-acetyl-L-glutamate(2-) + Coenzyme A + proton | cytosol | 2.3.1.1 | 1182719.3.3199_1.peg | -
Acetylornithine deacetylase, reversible | N(2)-acetyl-L-ornithine + Water ⇌ Acetate + Ornithine | cytosol | 3.5.1.14, 3.5.1.16 | 1182719.3.1751_14.peg or 1182719.3.2149_10.peg or 1182719.3.3043_14.peg or 1182719.3.3774_8.peg | -
Glycine Amidinotransferase, Cytosolic | L-arginine + Glycine ⇌ guanidinoacetic acid + Ornithine | cytosol | 2.1.4.1 | A1YO_RS19435 or A1YO_RS00335 or A1YO_RS15510 or A1YO_RS08100 | -
ornithine carbamoyltransferase | Carbamoyl phosphate + Ornithine ⇌ L-citrulline + proton + hydrogenphosphate | cytosol | 2.1.3.3 | 1182719.3.260_21.peg | -
Ornithine Decarboxylase | proton + Ornithine → Carbon dioxide + Putrescine | cytosol | 4.1.1.17 | (WP_001598299.1 or WP_001598615.1 or A1YO_RS05690 or A1YO_RS16455) or (WP_001120711.1 or A1YO_RS06345) | -
Spermidine Synthase | S-Adenosylmethioninamine + Putrescine → 5-Methylthioadenosine + proton + Spermidine | cytosol | 2.5.1.16 | A1YO_RS18905 | -
N-acetyl-g-glutamyl-phosphate reductase | 2-acetamido-5-oxopentanoate + Nicotinamide adenine dinucleotide phosphate + hydrogenphosphate ⇌ N-acetyl-L-gamma-glutamyl phosphate(3-) + proton + Nicotinamide adenine dinucleotide phosphate - reduced | cytosol | 1.2.1.38 | 1182719.3.4495.peg | -
L-Glutamate 5-Semialdehyde Dehydratase (Spontaneous) | L-Glutamate 5-semialdehyde → 1-Pyrroline-5-carboxylate + Water + proton | cytosol | - | - | -
L-Glutamine:Pyruvate Aminotransferase | L-glutamine + Pyruvate → 2-oxoglutaramate + L-alanine | cytosol | 2.6.1.15 | WP_000069226.1 | -

Genes: 1182719.3.3199_1.peg, 1182719.3.1751_14.peg, 1182719.3.2149_10.peg, 1182719.3.3043_14.peg, 1182719.3.3774_8.peg, 1182719.3.4495.peg, A1YO_RS19435, A1YO_RS00335, A1YO_RS15510, A1YO_RS08100, 1182719.3.260_21.peg, WP_001598299.1, WP_001598615.1, A1YO_RS05690, A1YO_RS16455, WP_001120711.1, A1YO_RS06345, A1YO_RS18905, WP_000069226.1